Starch and sucrose metabolism - Aliarcobacter butzleri ED-1
KEGG pathway abt00500
Organism: Aliarcobacter butzleri ED-1 (Prokaryotes > Bacteria > Campylobacterota > Aliarcobacter)
The steps and any description are KEGG's general ones. This genome's genes are matched to them by orthology.
Class: Metabolism > Carbohydrate metabolism

Reactions:
* D-Glucose 1-phosphate => UDP-glucose. UTP + D-Glucose 1-phosphate <=> Diphosphate + UDP-glucose (R00289, EC 2.7.7.9). Catalysed by UTP--glucose-1-phosphate uridylyltransferase: ABED_0767.
* D-Glucose 1-phosphate <=> D-Glucose 6-phosphate (R08639, EC 5.4.2.2). Catalysed by phosphomannomutase / phosphoglucomutase: ABED_0768, ABED_1601.
* D-Glucose 6-phosphate <=> D-Fructose 6-phosphate (R00771, EC 5.3.1.9). Catalysed by glucose-6-phosphate isomerase: ABED_0766.
